One subsystem of AGORA2 Corynebacterium kroppenstedtii DSM 44385, a genome-scale metabolic model of Corynebacterium kroppenstedtii DSM 44385, version 2.01: 4 reactions and 3 genes.

reaction | equation | compartment | EC | gene rule | PMID
Oxaloacetate Decarboxylase | proton + Oxaloacetate -> Carbon dioxide + Pyruvate | cytosol | 1.1.1.38, 1.1.1.40, 4.1.1.-, 4.1.1.3 | g.2752.peg.1992 | -
ATP:(R)-Glycerate 3-Phosphotransferase Ec:2.7.1.31 | ATP + D-glycerate -> 3-Phospho-D-glycerate + ADP + proton | cytosol | 2.7.1.31 | g.2752.peg.2147 | -
Isocitrate:NADP+ Oxidoreductase (Decarboxylating) Ec:1.1.1.42 | Isocitrate + Nicotinamide adenine dinucleotide phosphate <-> oxalatosuccinate(3-) + proton + Nicotinamide adenine dinucleotide phosphate - reduced | cytosol | 1.1.1.42 | g.2752.peg.331 | -
Oxalosuccinate:NADP+ Oxidoreductase (Decarboxylating) Ec:1.1.1.42 | oxalatosuccinate(3-) + proton -> 2-Oxoglutarate + Carbon dioxide | cytosol | 1.1.1.42 | g.2752.peg.331 | -

Subsystem: Unassigned